Organism: Bos taurus
Category: Metabolic
Propagated by homology from PW037687

Summary:
A triglyceride (TG, triacylglycerol, TAG, or triacylglyceride) is an ester derived from glycerol and three fatty acids. Triglycerides are the main constituents of body fat in humans and other animals, as well as vegetable fat. They are also present in the blood to enable the bidirectional transference of adipose fat and blood glucose from the liver, and are a major component of human skin oils. (Wikipedia) De novo biosynthesis of triglycerides is also known as the phosphatidic acid pathway, and it is mainly associated with the liver and adipose tissue. All membrane-localized enzymes are coloured dark green in the image. First, dihydroxyacetone phosphate (or glycerone phosphate) from glycolysis is used by the cytosolic enzyme glycerol-3-phosphate dehydrogenase [NAD(+)] to synthesize sn-glycerol 3-phosphate. Second, the mitochondrial outer membrane enzyme glycerol-3-phosphate acyltransferase esterifies an acyl-group to the sn-1 position of sn-glycerol 3-phosphate to form 1-acyl-sn-glycerol 3-phosphate (lysophosphatidic acid or LPA). The next three steps are localized to the endoplasmic reticulum membrane. The enzyme 1-acyl-sn-glycerol-3-phosphate acyltransferase converts LPA into phosphatidic acid (1,2-diacyl-sn-glycerol 3-phosphate) by esterifying an acyl-group to the sn-2 position of the glycerol backbone. Next, magnesium-dependent phosphatidate phosphatase catalyzes the conversion of phosphatidic acid into diacylglycerol. Last, the enzyme diacylglycerol O-acyltransferase synthesizes triacylglycerol from diacylglycerol and a fatty acyl-CoA.

Proteins:
Glycerol-3-phosphate dehydrogenase [NAD(+)], cytoplasmic (GPD1, Q5EA88)

Metabolites:
Anteisopentacosanoyl-CoA; Coenzyme A; DG(22:0/i-22:0/0:0); Dihydroxyacetone phosphate; Docosanoyl-CoA; Glycerol 3-phosphate; Hydrogen Ion; Isodocosanoyl-CoA; LysoPA(22:0/0:0); NAD; NADH; PA(22:0/i-22:0); Phosphate; TG(22:0/i-22:0/a-25:0); Water

Reactions among these elements:
1. Dihydroxyacetone phosphate + NADH => Glycerol 3-phosphate + NAD; catalysed by Glycerol-3-phosphate dehydrogenase [NAD(+)], cytoplasmic (GPD1)
2. Docosanoyl-CoA + Glycerol 3-phosphate => Coenzyme A + LysoPA(22:0/0:0); catalysed by Glycerol-3-phosphate acyltransferase (GNPAT)
3. LysoPA(22:0/0:0) + Isodocosanoyl-CoA => Coenzyme A + PA(22:0/i-22:0); catalysed by 1-Acyl-sn-glycerol-3-phosphate acyltransferase (AGPAT1)
4. PA(22:0/i-22:0) + Water => DG(22:0/i-22:0/0:0) + Phosphate; catalysed by Phosphatidate phosphatase
5. DG(22:0/i-22:0/0:0) + Anteisopentacosanoyl-CoA => TG(22:0/i-22:0/a-25:0) + Coenzyme A; catalysed by Diacylglycerol O-acyltransferase

Pathway: De Novo Triacylglycerol Biosynthesis TG(22:0/i-22:0/a-25:0) (PW163340)